Model Exported from COBRA Toolbox (emilpaulitz/PCM): MetaCyc:L-arginine degradation I (arginase pathway)
Organism: an organism or community that the file does not name
4 reactions and 1 gene.

1. L-arginine amidinohydrolase (R00551), EC 3.5.3.1
   H2O, water + L-Arginine + 0.00931979 prot_Q9ZPF5 → L-Ornithine + Urea  (chloroplast)
   Genes: At4g08870
   Rhea 20569, 20570; KEGG R00551; MetaNetX MNXR95945
   Note: Imported from aragem model, gpr from Uniprot

2. L-arginine amidinohydrolase (reversible) (R00551_REV), EC 3.5.3.1
   L-Ornithine + Urea + 0.00931979 prot_Q9ZPF5 → H2O, water + L-Arginine  (chloroplast)
   Genes: At4g08870
   Rhea 20569, 20570; KEGG R00551; MetaNetX MNXR95945
   Note: Imported from aragem model, gpr from Uniprot

3. L-ornithine:2-oxo-acid aminotransferase (R00667), EC 2.6.1.13
   alpha-Ketoglutarate, 2-Oxoglutarate + L-Ornithine + H+, proton + 0.44804 prot_standard → Glutamate + L-glutamic  (chloroplast)
   Rhea 25160, 25161; KEGG R00667; MetaNetX MNXR102220
   Note: Evidence and GPR from Uniprot or BRENDA

4. L-ornithine:2-oxo-acid aminotransferase (reversible) (R00667_REV), EC 2.6.1.13
   Glutamate + L-glutamic + 0.44804 prot_standard → alpha-Ketoglutarate, 2-Oxoglutarate + L-Ornithine + H+, proton  (chloroplast)
   Rhea 25160, 25161; KEGG R00667; MetaNetX MNXR102220
   Note: Evidence and GPR from Uniprot or BRENDA